AGORA2 Escherichia coli O103H25 str CVM9340: Tryptophan metabolism
Organism: Escherichia coli O103H25 str CVM9340
18 reactions and 26 genes.

reaction | equation | compartment | EC | gene rule | PMID
5HLTDL: 5-Hydroxy-L-Tryptophan Decarboxy-Lyase | 5-hydroxy-L-tryptophan + H+ -> CO2 + Serotonin | cytosol | 4.1.1.28 | BD78_RS05355 or WP_001005569.1 | -
5HXKYNDCL: 5-Hydroxykynurenamine Decarboxy-Lyase | 5-hydroxykynurenine + H+ -> 5-Hydroxykynurenamine + CO2 | cytosol | 4.1.1.28 | WP_001005569.1 or BD78_RS05355 | -
ACACT1r: Acetyl Coenzyme A C-Acetyltransferase | 2 Acetyl-CoA <-> Acetoacetyl-CoA + CoA | cytosol | 2.3.1.9 | (WP_000438729.1 or BD78_RS18875 or BD78_RS04165 or WP_000531956.1) or (BD78_RS04165 or WP_000656029.1 or BD78_RS25055 or BD78_RS18875) | -
ANS: anthranilate synthase | chorismate + L-glutamine -> anthranilate + L-glutamate + H+ + Pyruvate | cytosol | 4.1.3.27 | 1165940.3.4309_1.peg or 1165940.3.4310_2_5.peg | -
ANPRT: anthranilate phosphoribosyltransferase | anthranilate + 5-Phospho-alpha-D-ribose 1-diphosphate -> Diphosphate + N-(5-Phospho-D-ribosyl)anthranilate | cytosol | 2.4.2.18 | 1165940.3.4310_2_5.peg | -
PRAI: phosphoribosylanthranilate isomerase | N-(5-Phospho-D-ribosyl)anthranilate <-> 1-(2-Carboxyphenylamino)-1-deoxy-D-ribulose 5-phosphate | cytosol | 5.3.1.24 | 1165940.3.4311_9_6.peg | -
IGPS: indole-3-glycerol-phosphate synthase | 1-(2-Carboxyphenylamino)-1-deoxy-D-ribulose 5-phosphate + H+ -> C-(3-Indolyl)-glycerol 3-phosphate + CO2 + H2O | cytosol | 4.1.1.48 | 1165940.3.4311_9_6.peg | -
TRPS1: tryptophan synthase (indoleglycerol phosphate) | C-(3-Indolyl)-glycerol 3-phosphate + L-serine -> Glyceraldehyde 3-phosphate + H2O + L-tryptophan | cytosol | 4.2.1.20 | 1165940.3.4312_11.peg or 1165940.3.4313_10.peg | -
TRPS3r: (1S,2R)-1-C-(indol-3-yl)glycerol 3-phosphate | C-(3-Indolyl)-glycerol 3-phosphate <-> Glyceraldehyde 3-phosphate + Indole | cytosol | 4.2.1.20 | (BD78_RS04515 and BD78_RS04520) or BD78_RS23245 | -
TRPS2: tryptophan synthase (indole) | Indole + L-serine -> H2O + L-tryptophan | cytosol | 4.2.1.122, 4.2.1.20 | (BD78_RS04515 and BD78_RS04520) or BD78_RS23245 | -
LTDCL: L-Tryptophan Decarboxy-Lyase | H+ + L-tryptophan -> CO2 + Tryptamine | cytosol | 4.1.1.28 | WP_001005569.1 or BD78_RS05355 | -
L_TRPCOO: Tryptophan 2-monooxygenase | O2 + L-tryptophan -> CO2 + H2O + Indole-3-acetamide | cytosol | 1.13.12.3 | - | -
TRPAS2i: Tryptophanase (L-tryptophan) irreversible | H2O + L-tryptophan -> Indole + Ammonium + Pyruvate | cytosol | - | - | -
ANS2: anthranilate synthase 2 | chorismate + Ammonium -> anthranilate + H2O + H+ + Pyruvate | cytosol | 4.1.3.27 | (BD78_RS04530 and BD78_RS04535) or (WP_000052214.1 or BD78_RS20605) | -
FEDHPNTOR: 5-(2-Formylethyl)-4,6-dihydroxypicolinate: NADP+ Oxidoreductase | 5-(beta-Formylethyl)-4,6-dihydroxypicolinate + H2O + NADP+ <-> 5-(beta-Carboxyethyl)-4,6-dihydroxypicolinate + 2 H+ + NADPH | cytosol | - | WP_001289165.1 or WP_000799956.1 or BD78_RS24100 | -
FEDHPOR: 5-(2-Formylethyl)-4,6-dihydroxypicolinate: NAD+ Oxidoreductase | 5-(beta-Formylethyl)-4,6-dihydroxypicolinate + H2O + NAD+ <-> 5-(beta-Carboxyethyl)-4,6-dihydroxypicolinate + 2 H+ + NADH | cytosol | - | BD78_RS24100 or WP_001289165.1 or WP_000799956.1 | -
HMR_4227: Catalase | 2 3-hydroxyanthranilate + 4 O2 -> Cinnavalininate + 2 Hydrogen peroxide + 4 H+ + 2 superoxide | cytosol | 1.11.1.6 | BD78_RS14200 or BD78_RS01295 | -
PCLAD: Picolinic Acid Decarboxylase | cis,cis-2-amino-3-(3-oxoprop-1-enyl)but-2-enedioate + H+ -> 2-aminomuconate 6-semialdehyde(1-) + CO2 | cytosol | 4.1.1.45 | WP_001265681.1 | -